ModelinRefCondition_gtp_c (bgoli/cbmpy-dev): Riboflavin metabolism
Organism: an organism or community that the file does not name
3 reactions.
The model file names no subsystems; reactions are grouped by the subsystem or pathway that their identifiers have in BiGG, VMH, KEGG or MetaCyc, so a group may be only a fragment of its pathway.

reaction | equation | compartment | EC | gene rule | PMID
ACP1_FMN: acid phosphatase (FMN) | H2O + FMN → Phosphate + Riboflavin | cytosol | 3.1.3.102, 3.1.3.2 | - | -
GTPCII: GTP cyclohydrolase II | 3 H2O + GTP → 2 H+ + Diphosphate + Formate + 2,5-Diamino-6-hydroxy-4-(5'-phosphoribosylamino)-pyrimidine | cytosol | - | - | -
DHPPDA: diaminohydroxyphosphoribosylaminopyrimidine deaminase | H+ + H2O + 2,5-Diamino-6-hydroxy-4-(5'-phosphoribosylamino)-pyrimidine → Ammonium + 5-Amino-6-(5'-phosphoribosylamino)uracil | cytosol | - | - | -